Nucleotide salvage pathway in Escherichia coli PA48
Subsystem of AGORA2 Escherichia coli PA48, a genome-scale metabolic model of Escherichia coli PA48, version 2.01. It holds 4 reactions and 4 genes.

- Adenine + 5-Phospho-alpha-D-ribose 1-diphosphate => AMP + Diphosphate in the cytosol. Adenine Phosphoribosyltransferase (EC 2.4.2.7, 2.4.2.8), encoded by BC52_RS21615. Rhea 16612; KEGG R00190; MetaNetX MNXR95482.
- Guanine + 5-Phospho-alpha-D-ribose 1-diphosphate => GMP + Diphosphate in the cytosol. Guanine Phosphoribosyltransferase (EC 2.4.2.22, 2.4.2.7, 2.4.2.8), encoded by BC52_RS23390 or BC52_RS22715. Rhea 25427; KEGG R01229; MetaNetX MNXR100409.
- Hypoxanthine + 5-Phospho-alpha-D-ribose 1-diphosphate => IMP + Diphosphate in the cytosol. Hypoxanthine Phosphoribosyltransferase (Hypoxanthine) (EC 2.4.2.8), encoded by BC52_RS23390. Rhea 17976; KEGG R01132; MetaNetX MNXR100752.
- 5-Phospho-alpha-D-ribose 1-diphosphate + uracil => Diphosphate + UMP in the cytosol. uracil phosphoribosyltransferase (EC 2.4.2.9), encoded by unknown gene and BC52_RS10400. KEGG R00966; MetaNetX MNXR105142.

Genes: BC52_RS21615, BC52_RS23390, BC52_RS22715, BC52_RS10400